146 (SBRG/bigg_models): Alternate Carbon source
Organism: an organism or community that the file does not name
4 reactions and 6 genes.

- Raffinose + H2O -> D-Fructose + Melibiose in the periplasm. Raffinose hydrolase (EC 3.2.1.26), encoded by ECSE_2660.
- Phosphoenolpyruvate [cytosol] + D Galactosamine [periplasm] -> D Galactosamine 6 phosphate [cytosol] + Pyruvate [cytosol]. D Galactosamine transport via PEPPyr  periplasm, encoded by ECSE_3420 and ECSE_3424 and ECSE_3425 and ECSE_3426.
- D Galactosamine 6 phosphate + H2O -> Ammonium + D Tagatose 6 phosphate in the cytosol. N Acetyl D Galactosamine 6 phosphate isomerase (EC 3.5.99, 5.3.1.-), encoded by ECSE_3427.
- H2O + N Acetyl D galactosamine 6 phosphate -> D Galactosamine 6 phosphate + Ammonium in the cytosol. D Galactosamine 6 phosphate isomerase, encoded by ECSE_3427.